One subsystem of 1267754.3 (emmamglass/Bacterial_Pathogens_GENRE_Database), a genome-scale metabolic model of Corynebacterium urealyticum DSM 7111: 17 reactions and 11 genes.
The model file names no subsystems; reactions are grouped by the subsystem or pathway that their identifiers have in BiGG, VMH, KEGG or MetaCyc, so a group may be only a fragment of its pathway.
The model names genes by KEGG entries, such as cua:CU7111_0738. These are probably homologs, not this organism's own genes.

- 2 Pyruvate + H+ -> CO2 + (2S)-2-hydroxy-2-methyl-3-oxobutanoate in the cytosol. (S)-2-acetolactate pyruvate-lyase (carboxylating) (EC 2.2.1.6, 4.1.3.18), encoded by cua:CU7111_0738 or cua:CU7111_0739.
- NADPH + H+ + (2S)-2-hydroxy-2-methyl-3-oxobutanoate <-> NADP + (2R)-2,3-dihydroxy-3-methylbutanoate in the cytosol. (R)-2,3-Dihydroxy-3-methylbutanoate:NADP+ oxidoreductase (isomerizing) (EC 1.1.1.86), encoded by cur:cu0755.
- (2R)-2,3-dihydroxy-3-methylbutanoate -> H2O + 3-Methyl-2-oxobutanoate in the cytosol. (R)-2,3-Dihydroxy-3-methylbutanoate hydro-lyase (EC 4.2.1.9), encoded by cua:CU7111_0735.
- L-Valine + Pyruvate <-> 3-Methyl-2-oxobutanoate + L-Alanine in the cytosol. Valine--Pyruvate Aminotransferase (EC 2.6.1.66), encoded by cur:cu1835 or lrn:CMV25_06685.
- H2O + Acetyl-CoA + 3-Methyl-2-oxobutanoate -> CoA + H+ + 2-Isopropylmalate in the cytosol. 2-Isopropylmalate Synthase (EC 2.3.3.13, 4.1.3.12), encoded by cur:cu1901.
- 2-Isopropylmalate <-> 2-Isopropylmaleate + H2O in the cytosol. Isopropylmalate Isomerase (EC 4.2.1.33), encoded by cua:CU7111_0761 or cua:CU7111_0762.
- 3-Isopropylmalate <-> H2O + 2-Isopropylmaleate in the cytosol. Isopropylmalate Isomerase (EC 4.2.1.33), encoded by cua:CU7111_0761 or cua:CU7111_0762.
- (2S)-2-hydroxy-2-methyl-3-oxobutanoate <-> 2-Oxo-3-hydroxyisovalerate in the cytosol. (S)-2-Acetolactate methylmutase (EC 1.1.1.86, 5.4.99.3), encoded by cur:cu0755.
- NADP + 2,3-Dihydroxy-isovalerate <-> NADPH + H+ + 2-Oxo-3-hydroxyisovalerate in the cytosol. (R)-2,3-Dihydroxy-3-methylbutanoate:NADP+ oxidoreductase (EC 1.1.1.86), encoded by cur:cu0755.
- D-Citramalate <-> H2O + Citraconate in the cytosol. (R)-2-Methylmalate Hydro-Lyase (EC 4.2.1.35), encoded by cua:CU7111_0761 or cua:CU7111_0762.
- Citraconate + H2O <-> D-erythro-3-Methylmalate in the cytosol. 2-methylmaleate hydratase, encoded by cua:CU7111_0761 or cua:CU7111_0762.
- NAD + D-erythro-3-Methylmalate -> NADH + CO2 + 2-Oxobutyrate in the cytosol. (2R,3S)-3-methylmalate:NAD+ oxidoreductase (EC 1.1.1.85), encoded by cur:cu1141 or cua:CU7111_0749.
- Pyruvate + H+ + 2-Oxobutyrate <-> CO2 + 2-Aceto-2-hydroxybutanoate in the cytosol. Acetolactate Synthase (EC 2.2.1.6), encoded by cua:CU7111_0738 or cua:CU7111_0739.
- 2-Aceto-2-hydroxybutanoate <-> (R)-3-Hydroxy-3-methyl-2-oxopentanoate in the cytosol. (S)-2-Aceto-2-hydroxybutanoate:NADP+ oxidoreductase (isomerizing) (EC 1.1.1.86, 5.4.99.3), encoded by cur:cu0755.
- NADP + 2,3-Dihydroxy-3-methylvalerate <-> NADPH + H+ + (R)-3-Hydroxy-3-methyl-2-oxopentanoate in the cytosol. (R)-2,3-Dihydroxy-3-methylpentanoate:NADP+ oxidoreductase (EC 1.1.1.86), encoded by cur:cu0755.
- NAD + 3-Isopropylmalate <-> 2-isopropyl-3-oxosuccinate + NADH + H+ in the cytosol. (2R,3S)-3-isopropylmalate:NAD+ oxidoreductase (EC 1.1.1.85), encoded by cur:cu1141 or cua:CU7111_0749.
- 2,3-Dihydroxy-3-methylvalerate -> H2O + 3MOP in the cytosol. Dihydroxy-Acid Dehydratase (EC 4.2.1.9), encoded by cua:CU7111_0735.

Subsystem: Valine, leucine and isoleucine biosynthesis